Butanoate metabolism in Escherichia coli PA48
Subsystem of AGORA2 Escherichia coli PA48, a genome-scale metabolic model of Escherichia coli PA48, version 2.01. It holds 8 reactions and 7 genes.

reaction | equation | compartment | EC | gene rule | PMID
(S)-3-Hydroxybutanoyl-coa[c] 3-epimerase | (S)-3-hydroxybutanoyl-CoA(4-) <-> (R)-3-hydroxybutanoyl-CoA(4-) | cytosol | 5.1.2.3 | BC52_RS11395 or BC52_RS04205 | -
Acetyl-CoA:acetoacetyl-CoA transferase, reversible | Acetoacetyl-CoA + Acetate <-> Acetoacetate + Acetyl-CoA | cytosol | 2.8.3.8 | BC52_RS14980 and BC52_RS14980 | -
Acetyl-CoA:butyrate-CoA transferase, reversible | Acetate + Butanoyl-CoA <-> Acetyl-CoA + Butyrate | cytosol | 2.8.3.8 | BC52_RS14980 and BC52_RS14980 | -
glutaryl-CoA dehydrogenase | FAD + glutaryl-CoA(5-) + H+ -> crotonoyl-CoA(4-) + CO2 + FADH2 | cytosol | 1.3.8.6 | - | -
acyl-CoA dehydrogenase (butanoyl-CoA) | crotonoyl-CoA(4-) + H+ + NADH <-> Butanoyl-CoA + NAD+ | cytosol | 1.3.8.1 | BC52_RS22800 | -
malate decarboxylating oxidoreductase (decarboxylating) | D-Malate + NAD+ -> CO2 + NADH + Pyruvate | cytosol | 1.1.1.83 | BC52_RS14445 and BC52_RS14445 | -
succinate-semialdehyde dehydrogenase (NAD), reversible | H2O + NAD+ + Succinic semialdehyde <-> 2 H+ + NADH + Succinate | cytosol | 1.2.1.16, 1.2.1.24 | BC52_RS15760 | -
succinate-semialdehyde dehydrogenase (NADP), reversible | H2O + NADP+ + Succinic semialdehyde <-> 2 H+ + NADPH + Succinate | cytosol | 1.2.1.16 | BC52_RS09715 | -